One subsystem of AGORA2 Escherichia coli KTE214, a genome-scale metabolic model of Escherichia coli KTE214, version 2.01: 21 reactions and 25 genes.

- N2-Acetyl-L-aminoadipyl-delta-phosphate + Nicotinamide adenine dinucleotide phosphate - reduced → N2-Acetyl-L-aminoadipate semialdehyde + Nicotinamide adenine dinucleotide phosphate + hydrogenphosphate in the cytosol. Lysine biosynthesis AAA pathway 2/AcetylCoA to Lysine, encoded by WP_000799949.1 or A173_RS01730 or WP_001289179.1. MetaNetX MNXR22677.
- Water + Lysopine + Nicotinamide adenine dinucleotide phosphate ⇌ proton + L-lysine + Nicotinamide adenine dinucleotide phosphate - reduced + Pyruvate in the cytosol. N2-(D-1-carboxylethyl)-L-lysine:NADP+ oxidoreductase (L-lysine-forming), encoded by WP_001304841.1 or A173_RS17875.
- L-lysine ⇌ (3S)-3,6-Diaminohexanoate in the cytosol. Lysine 2,3-aminomutase (EC 5.4.3.2), encoded by A173_RS21455. MetaNetX MNXR3345.
- proton + L-lysine → 1,5-Diaminopentane + Carbon dioxide in the cytosol. lysine decarboxylase (EC 4.1.1.18), encoded by (WP_001295380.1 or WP_000978663.1) or A173_RS21530 or A173_RS19010. MetaNetX MNXR3346.
- 1,5-Diaminopentane + 2-Oxoglutarate → L-glutamate + Water + proton + Piperideine in the cytosol. Cadaverine aminotranferase, no gene assigned.
- 5-Aminopentanoate + 2-Oxoglutarate ⇌ L-glutamate + 5-Oxopentanoate in the cytosol. 5-aminopentanoate:2-oxoglutarate aminotransferase (EC 2.6.1.48), no gene assigned. MetaNetX MNXR30727.
- 2-Oxoglutarate + N-Succinyl-LL-2,6-diaminoheptanedioate ⇌ L-glutamate + N-Succinyl-2-L-amino-6-oxoheptanedioate in the cytosol. succinyldiaminopimelate transaminase (EC 2.6.1.17), encoded by 1181760.3.4831_8.peg. MetaNetX MNXR32377.
- Water + Nicotinamide adenine dinucleotide + 5-Oxopentanoate ⇌ Glutarate + 2 proton + Nicotinamide adenine dinucleotide - reduced in the cytosol. glutarate-semialdehyde:NAD+ oxidoreductase (EC 1.2.1.20), no gene assigned. MetaNetX MNXR4009.
- ATP + Coenzyme A + Glutarate → ADP + glutaryl-CoA(5-) + hydrogenphosphate in the cytosol. glutaryl-CoA synthetase (EC 6.2.1.6), no gene assigned.
- 2 Water + Nicotinamide adenine dinucleotide + Piperideine → 5-Aminopentanoate + proton + Nicotinamide adenine dinucleotide - reduced in the cytosol. Piperideine dehydrogenase (EC 1.5.1), no gene assigned.
- L-lysine ⇌ D-lysine in the cytosol. Lysine racemase, encoded by A173_RS23395 or A173_RS07280.
- D-lysine ⇌ 2,5-Diaminohexanoate in the cytosol. D-2,6-Diaminohexanoic acid 5,6-aminomutase, encoded by WP_000045295.1.
- L-Aspartate 4-semialdehyde + Pyruvate ⇌ 4-hydroxy-tetrahydrodipicolinate + Water + proton in the cytosol. 4-hydroxy-tetrahydrodipicolinate synthase, encoded by 1181760.3.1715.peg or 1181760.3.3839.peg.
- 4-hydroxy-tetrahydrodipicolinate + proton + Nicotinamide adenine dinucleotide - reduced ⇌ Water + Nicotinamide adenine dinucleotide + 2,3,4,5-Tetrahydrodipicolinate in the cytosol. 4-hydroxy-tetrahydrodipicolinate reductase, encoded by 1181760.3.1040.peg.
- Water + Succinyl-CoA + 2,3,4,5-Tetrahydrodipicolinate → Coenzyme A + N-Succinyl-2-L-amino-6-oxoheptanedioate in the cytosol. tetrahydrodipicolinate succinylase (EC 2.3.1.117), encoded by 1181760.3.1189.peg. MetaNetX MNXR5036.
- Water + N6-Acetyl-LL-2,6-diaminoheptanedioate ⇌ LL-2,6-Diaminoheptanedioate + Acetate in the cytosol. N-acetyl-L,L-diaminopimelate deacetylase (EC 3.5.1.47), encoded by 1181760.3.206_17.peg. MetaNetX MNXR6536.
- LL-2,6-Diaminoheptanedioate ⇌ meso-2,6-Diaminoheptanedioate in the cytosol. diaminopimelate epimerase (EC 5.1.1.7), encoded by WP_001160646.1 or A173_RS23670. MetaNetX MNXR1432.
- meso-2,6-Diaminoheptanedioate + proton → Carbon dioxide + L-lysine in the cytosol. diaminopimelate decarboxylase (EC 4.1.1.20), encoded by 1181760.3.221_22.peg or 1181760.3.3537_21.peg. MetaNetX MNXR1430.
- S-Adenosyl-L-methionine + Peptidyl-L-lysine → Protein N6-Methyl-L-Lysine + S-Adenosyl-L-homocysteine in the cytosol. HMR 6975 (EC 2.1.1.43), encoded by A173_RS07795. Rhea 51739; KEGG R03875.
- Protein N6-Methyl-L-Lysine + S-Adenosyl-L-methionine → Protein N6,N6-dimethyl-L-lysine + S-Adenosyl-L-homocysteine in the cytosol. S-Adenosyl-L-Methionine:Cytochrome-C-L-Lysine N6-Methyltransferase (EC 2.1.1.43), encoded by A173_RS07795. Rhea 54199; KEGG R04866.
- Water + N-Succinyl-LL-2,6-diaminoheptanedioate → LL-2,6-Diaminoheptanedioate + Succinate in the cytosol. succinyl-diaminopimelate desuccinylase (EC 3.5.1.18), encoded by 1181760.3.3832.peg. MetaNetX MNXR4792.

Genes: 1181760.3.1040.peg, 1181760.3.1715.peg, 1181760.3.3839.peg, WP_000799949.1, A173_RS01730, WP_001289179.1, WP_001304841.1, A173_RS17875, WP_000045295.1, 1181760.3.206_17.peg, 1181760.3.221_22.peg, 1181760.3.3537_21.peg, WP_001160646.1, A173_RS23670, A173_RS07795, A173_RS21455, WP_001295380.1, WP_000978663.1, A173_RS21530, A173_RS19010, A173_RS23395, A173_RS07280, 1181760.3.3832.peg, 1181760.3.4831_8.peg, 1181760.3.1189.peg

Subsystem: Lysine metabolism